Reactions with no subsystem in Escherichia coli 2850400
Subsystem of AGORA2 Escherichia coli 2850400, a genome-scale metabolic model of Escherichia coli 2850400, version 2.01. It holds 39 reactions and 18 genes.

1. ATP synthase (four protons for one ATP), periplasmatic (ATPS4pp)
   ADP [cytosol] + 4 proton [periplasm] + hydrogenphosphate [cytosol] => ATP [cytosol] + Water [cytosol] + 3 proton [cytosol]

2. cytochrome oxidase bd (ubiquinol-8: 2 protons), periplasmatic (CYTBDpp)
   2 proton [cytosol] + 0.5 O2 [cytosol] + Ubiquinol-8 [cytosol] => Water [cytosol] + 2 proton [periplasm] + Ubiquinone-8 [cytosol]

3. formate dehydrogenase (quinone-8: 2 protons), periplasmatic (FDH2pp)
   Formate [cytosol] + 3 proton [cytosol] + Ubiquinone-8 [cytosol] => Carbon dioxide [cytosol] + 2 proton [periplasm] + Ubiquinol-8 [cytosol]

4. FMNH2-dependent monooxygenase (FDMO), EC 1.14.14.5
   Reduced FMN + Isethionic acid + O2 => FMN + glycolaldehyde + Water + proton + Sulfite  (cytosol)
   Genes: WP_000055996.1 or EC2850400_RS18515

5. FMNH2-dependent monooxygenase (methanesulfonate) (FDMO2), EC 1.14.14.34, 1.14.14.5, 1.14.14.
   Reduced FMN + methanesulfonate + O2 => formaldehyde + FMN + Water + proton + Sulfite  (cytosol)
   Genes: EC2850400_RS18515 or WP_000055996.1

6. FMNH2-dependent monooxygenase (ethanesulfonate) (FDMO3)
   ethanesulfonate + Reduced FMN + O2 => Acetaldehyde + FMN + Water + proton + Sulfite  (cytosol)
   Genes: WP_000055996.1 or EC2850400_RS18515

7. FMNH2-dependent monooxygenase (butanesulfonate) (FDMO4), EC 1.14.14.5
   butanesulfonate + Reduced FMN + O2 => Butanal + FMN + Water + proton + Sulfite  (cytosol)
   Genes: EC2850400_RS18515 or WP_000055996.1

8. FMN-dependent monooxygenase (hexanesulfonate) (FDMO5)
   Reduced FMN + hexanesulfonate + O2 => FMN + Water + proton + hexanal + Sulfite  (cytosol)
   Genes: WP_000055996.1 or EC2850400_RS18515

9. FMNH2-dependent monooxygenase (sulfoacetate) (FDMO6)
   Reduced FMN + O2 + sulfoacetate => FMN + glyoxylate + Water + proton + Sulfite  (cytosol)
   Genes: EC2850400_RS18515 or WP_000055996.1

10. Fe2 NAD oxidoreductase (FE2DH)
   2 Fe2+ + proton + Nicotinamide adenine dinucleotide <=> 2 Fe3+ + Nicotinamide adenine dinucleotide - reduced  (cytosol)
   Genes: EC2850400_RS19205

11. bio1
   0.0079397 10-Formyltetrahydrofolate + 0.0079397 2-Demethylmenaquinone 8 + 0.0079397 5-Methyltetrahydrofolate + 0.0079397 acyl carrier protein + 0.0018061 Peptidoglycan polymer (n subunits) + 0.0079397 Adenosylcobalamin + 0.26756 L-alanine + 0.0079397 S-Adenosyl-L-methionine + 0.1934 L-arginine + 0.14833 L-asparagine + 0.14833 L-aspartate + 41.2914 ATP + 0.0079397 calcium(2+) + 0.0079397 Chloride + 0.0085871 cardiolipin (tetraoctadecanoyl, n-C18:0) + 0.0085871 cardiolipin (14-methyl-hexadecanoyl, anteiso-C17) + 0.0085871 cardiolipin (15-methyl-hexadecanoyl, iso-C17) + 0.0079397 Coenzyme A + 0.0079397 Co2+ + 0.025039 core oligosaccharide lipid A + 0.026124 CTP + 0.0079397 Cu2+ + 0.056954 L-cysteine + 0.013275 dATP + 0.013598 dCTP + 0.013598 dGTP + DNA replication + 0.013275 dTTP + 0.0079397 Flavin adenine dinucleotide oxidized + 0.0079397 Fe2+ + 0.0079397 Fe3+ + 0.261 L-glutamine + 0.261 L-glutamate + 0.40933 Glycine + 0.0079397 Reduced glutathione + 0.042403 GTP + 41.257 proton + 0.081948 L-histidine + 0.27043 L-isoleucine + 0.0079397 potassium + 0.02504 KDO(2)-lipid IV(A) with laurate + 0.34746 L-leucine + 0.3237 L-lysine + 0.1135 L-methionine + 0.0079397 magnesium + 0.0079397 Mn2+ + 0.0079397 Menaquinone 8 + 0.0079397 Nicotinamide adenine dinucleotide + 0.0079397 Nicotinamide adenine dinucleotide phosphate + 0.0085871 phosphatidylethanolamine (dioctadecanoyl, n-C18:0) + 0.0085871 Phosphatidylethanolamine (14-methyl-hexadecanoyl, anteiso-C17) + 0.0085871 Phosphatidylethanolamine (15-methyl-hexadecanoyl, iso-C17) + 0.0085871 Phosphatidylglycerol (dioctadecanoyl, n-C18:0) + 0.0085871 Phosphatidylglycerol (14-methyl-hexadecanoyl, anteiso-C17) + 0.0085871 Phosphatidylglycerol (15-methyl-hexadecanoyl, iso-C17) + 0.17619 L-phenylalanine + 0.0079397 Protoheme + 0.16103 L-proline + Protein biosynthesis + 0.0079397 Putrescine + 0.0079397 Pyridoxal 5-phosphate + 0.0079397 Ubiquinone-8 + 0.0079397 Riboflavin + RNA transcription + 0.21675 L-serine + 0.0079397 Siroheme + 0.0079397 sulfate + 0.0079397 Spermidine + 0.0079397 5,6,7,8-Tetrahydrofolate + 0.0079397 Thiamine diphosphate + 0.18684 L-threonine + 0.054496 L-tryptophan + 0.11104 L-tyrosine + 0.0018061 Undecaprenyl diphosphate + 0.028225 UTP + 0.30772 L-valine + 0.0079397 Zinc => 0.0072242 Peptidoglycan polymer (n-1 subunits) + 41.257 ADP + 0.0079397 apoprotein + Produced biomass + 0.0079397 Cobinamide + 0.0079397 5,6-Dimethylbenzimidazole + 45.354 Water + 41.2491 hydrogenphosphate + 0.18489 Diphosphate  (cytosol)

12. flavin reductase (NAD) (FLVRx), EC 1.5.1.36, 1.5.1.41
   proton + Nicotinamide adenine dinucleotide - reduced + Riboflavin => Nicotinamide adenine dinucleotide + Reduced riboflavin  (cytosol)
   Genes: EC2850400_RS20915

13. frdo (FRDO), EC 1.18.1.2
   Reduced ferredoxin + Nicotinamide adenine dinucleotide phosphate => Oxidized ferredoxin + proton + Nicotinamide adenine dinucleotide phosphate - reduced  (cytosol)
   Genes: WP_001287035.1 or WP_001465741.1 or EC2850400_RS04610

14. hydrogen:ferredoxin oxidoreductase (HYD4), EC 1.12.7.2
   Reduced ferredoxin => Oxidized ferredoxin + Hydrogen  (cytosol)

15. hydrogenase (ubiquinone-8: 2 protons), periplasmatic (HYD1pp)
   Hydrogen [cytosol] + 2 proton [cytosol] + Ubiquinone-8 [cytosol] => 2 proton [periplasm] + Ubiquinol-8 [cytosol]

16. Hydrogenase (menaquinone8: 2 protons), periplasmatic (HYD2pp)
   Hydrogen [cytosol] + 2 proton [cytosol] + Menaquinone 8 [cytosol] => 2 proton [periplasm] + Menaquinol 8 [cytosol]

17. Cytochrome oxidase, proton pump (Menaquinol), periplasmatic (CYOmqpp)
   4 proton [cytosol] + Menaquinol 8 [cytosol] + 0.5 O2 [cytosol] => Water [cytosol] + 4 proton [periplasm] + Menaquinone 8 [cytosol]

18. NADH dehydrogenase (menaquinone-8 & 0 protons) (NADH10), EC 1.6.5.3
   proton + Menaquinone 8 + Nicotinamide adenine dinucleotide - reduced => Menaquinol 8 + Nicotinamide adenine dinucleotide  (cytosol)
   Genes: EC2850400_RS17710 or WP_000211045.1

19. cytochrome oxidase bd (menaquinol-8: 2 protons), periplasmatic (CYTBD2pp)
   2 proton [cytosol] + Menaquinol 8 [cytosol] + 0.5 O2 [cytosol] => Water [cytosol] + 2 proton [periplasm] + Menaquinone 8 [cytosol]

20. Dimethyl sulfoxide reductase (Menaquinol 8) (DMSOR1), EC 1.8.5.3
   Dimethyl sulfoxide + Menaquinol 8 => Dimethyl sulfide + Water + Menaquinone 8  (cytosol)
   Genes: EC2850400_RS18755 and EC2850400_RS18750 and EC2850400_RS18760

21. Dimethyl sulfoxide reductase (Menaquinol), periplasmatic (DMSORmqpp)
   Dimethyl sulfoxide [periplasm] + Menaquinol 8 [cytosol] => Dimethyl sulfide [periplasm] + Water [periplasm] + Menaquinone 8 [cytosol]

22. Ammonia-forming cytochrome c nitrite reductase, periplasmic (Menaquinol), periplasmatic (NO2rPmqpp)
   2 proton [periplasm] + 3 Menaquinol 8 [cytosol] + Nitrite [periplasm] => 2 Water [periplasm] + 3 Menaquinone 8 [cytosol] + Ammonium [periplasm]

23. Nitrate reductase (Menaquinol-8), periplasmatic (NO3R2pp)
   2 proton [cytosol] + Menaquinol 8 [cytosol] + Nitrate [cytosol] => Water [cytosol] + 2 proton [periplasm] + Menaquinone 8 [cytosol] + Nitrite [cytosol]

24. Cytochrome c nitrite reductase (NTRIR5), EC 1.7.2.2
   6 Ferricytochrome c + 2 Water + Ammonium <=> 6 Ferrocytochrome C + 8 proton + Nitrite  (cytosol)
   Genes: EC2850400_RS02510

25. Respiratory nitrate reductase, periplasmic (Menaquinol), periplasmatic (NO3rPmqpp)
   Menaquinol 8 [cytosol] + Nitrate [periplasm] => Water [periplasm] + Menaquinone 8 [cytosol] + Nitrite [periplasm]

26. Ammonia-forming cytochrome c nitrite reductase, periplasmic (Ubiquinol), periplasmatic (NO2rPuqpp)
   2 proton [periplasm] + Nitrite [periplasm] + 3 Ubiquinol-8 [cytosol] => 2 Water [periplasm] + Ammonium [periplasm] + 3 Ubiquinone-8 [cytosol]

27. Trimethylamine N-oxide reductase (menaquinol 8) (TMAOR1), EC 1.6.6.9
   proton + Menaquinol 8 + Trimethylamine N-oxide => Water + Menaquinone 8 + trimethylamine  (cytosol)
   Genes: EC2850400_RS18760 and EC2850400_RS18755 and EC2850400_RS18750

28. Trimethylamine N-oxide reductase menaquinol 8 (extracellular) irreversible, periplasmatic (TMAOR1epp)
   proton [periplasm] + Menaquinol 8 [cytosol] + Trimethylamine N-oxide [periplasm] => Water [periplasm] + Menaquinone 8 [cytosol] + trimethylamine [periplasm]

29. Trimethylamine N-oxide reductase demethylmenaquinol 8 (extracellular), periplasmatic (TMAOR2epp)
   2-Demethylmenaquinol 8 [cytosol] + proton [periplasm] + Trimethylamine N-oxide [periplasm] <=> 2-Demethylmenaquinone 8 [cytosol] + Water [periplasm] + trimethylamine [periplasm]

30. Hydrogenase (Demethylmenaquinone-8: 2 protons) (HYD3), EC 1.12.99.6
   2-Demethylmenaquinone 8 + Hydrogen => 2-Demethylmenaquinol 8  (cytosol)
   Genes: (EC2850400_RS07770 or EC2850400_RS18325) and (EC2850400_RS07755 or EC2850400_RS18330)

31. Dimethyl sulfoxide reductase (Demethylmenaquinol 8) (DMSOR2), EC 1.8.5.3
   2-Demethylmenaquinol 8 + Dimethyl sulfoxide => 2-Demethylmenaquinone 8 + Dimethyl sulfide + Water  (cytosol)
   Genes: EC2850400_RS18760 and EC2850400_RS18750 and EC2850400_RS18755

32. NADH dehydrogenase (demethylmenaquinone-8 & 0 protons) (NADH9), EC 1.6.5.3
   2-Demethylmenaquinone 8 + proton + Nicotinamide adenine dinucleotide - reduced => 2-Demethylmenaquinol 8 + Nicotinamide adenine dinucleotide  (cytosol)
   Genes: WP_000211045.1 or EC2850400_RS17710

33. Dimethyl sulfoxide reductase (2-demethylmenaquinone), periplasmatic (DMSORdmqpp)
   2-Demethylmenaquinol 8 [cytosol] + Dimethyl sulfoxide [periplasm] => 2-Demethylmenaquinone 8 [cytosol] + Dimethyl sulfide [periplasm] + Water [periplasm]

34. Trimethylamine N-oxide reductase (demethylmenaquinol 8) (TMAOR2), EC 1.6.6.9
   2-Demethylmenaquinol 8 + proton + Trimethylamine N-oxide => 2-Demethylmenaquinone 8 + Water + trimethylamine  (cytosol)
   Genes: EC2850400_RS18760 and EC2850400_RS18755 and EC2850400_RS18750

35. NADH dehydrogenase (ubiquinone-8 ) (NADH5), EC 1.6.5.3
   proton + Nicotinamide adenine dinucleotide - reduced + Ubiquinone-8 => Nicotinamide adenine dinucleotide + Ubiquinol-8  (cytosol)
   Genes: EC2850400_RS17710 or WP_000211045.1

36. NADH dehydrogenase (ubiquinone-8 & 3.5 protons), periplasmatic (NADH6pp)
   4.5 proton [cytosol] + Nicotinamide adenine dinucleotide - reduced [cytosol] + Ubiquinone-8 [cytosol] => 3.5 proton [periplasm] + Nicotinamide adenine dinucleotide [cytosol] + Ubiquinol-8 [cytosol]

37. Nitrate reductase (Ubiquinol-8), periplasmatic (NO3R1pp)
   2 proton [cytosol] + Nitrate [cytosol] + Ubiquinol-8 [cytosol] => Water [cytosol] + 2 proton [periplasm] + Nitrite [cytosol] + Ubiquinone-8 [cytosol]

38. Respiratory nitrate reductase, periplasmic (Ubiquinol), periplasmatic (NO3rPuqpp)
   Nitrate [periplasm] + Ubiquinol-8 [cytosol] => Water [periplasm] + Nitrite [periplasm] + Ubiquinone-8 [cytosol]

39. sn-glycerol 3-phosphate:quinone oxidoreductase (SNG3PQOR)
   Glycerol 3-phosphate + Chinone <=> Dihydroxyacetone phosphate + Hydroquinone  (cytosol)
   Genes: WP_000448140.1

Genes: EC2850400_RS18755, EC2850400_RS18750, EC2850400_RS18760, WP_000055996.1, EC2850400_RS18515, EC2850400_RS19205, EC2850400_RS20915, WP_001287035.1, WP_001465741.1, EC2850400_RS04610, EC2850400_RS07770, EC2850400_RS18325, EC2850400_RS07755, EC2850400_RS18330, EC2850400_RS17710, WP_000211045.1, EC2850400_RS02510, WP_000448140.1